One subsystem of reference_database_300 (csiro/PLUM), a genome-scale metabolic model of Pseudomonas aeruginosa PAO1: 3 reactions and 9 genes.
The model file names no subsystems; reactions are grouped by the subsystem or pathway that their identifiers have in BiGG, VMH, KEGG or MetaCyc, so a group may be only a fragment of its pathway.

reaction | equation | compartment | EC | gene rule | PMID
phenylalanine transaminase | 2-Oxoglutarate + L-Phenylalanine <-> Phenylpyruvate + L-Glutamate | cytosol | 2.6.1.1, 2.6.1.5, 2.6.1.57 | phhC [PA0870] or PA3139 | -
tyrosine transaminase | L-Tyrosine + 2-Oxoglutarate <-> 3-(4-Hydroxyphenyl)pyruvate + L-Glutamate | cytosol | 2.6.1.1, 2.6.1.5, 2.6.1.57 | PA4722 or PA3798 or PA4132 or PA2032 or PA2828 or PA2897 or PA3659 | -
Prephenate dehydrogenase | Prephenate + NAD+ -> 3-(4-Hydroxyphenyl)pyruvate + CO2 + NADH | cytosol | 1.3.1.12 | - | -

Genes: phhC, PA3139, PA4722, PA3798, PA4132, PA2032, PA2828, PA2897, PA3659

Subsystem: Tyrosine, Tryptophan, and Phenylalanine Metabolism